Pseudomonas (asaldivar93/cobra): Reactions with no subsystem (part 1 of 7)
Organism: an organism or community that the file does not name
1268 reactions and 2844 genes.

reaction | equation | compartment | EC | gene rule | PMID
_5_FORMYL_THF_CYCLO_LIGASE_RXN_Psas | ATP + 5-Formyltetrahydrofolate -> 5,10-Methenyltetrahydrofolate + ADP + Phosphate | cytosol | - | YER183C or AT5G13050 or G-7102 or EG11158 | -
_METHYLENETHFDEHYDROG_NADP_RXN_Psas | 5,10-Methylenetetrahydrofolate + Nicotinamide adenine dinucleotide phosphate <-> 5,10-Methenyltetrahydrofolate + Nicotinamide adenine dinucleotide phosphate - reduced | cytosol | - | G-12417 or G-161 or G-3001 or G-3106 or G-6721 or HS02138 or G-55159 or EG10328 | -
_METHENYLTHFCYCLOHYDRO_RXN_Psas | 5,10-Methenyltetrahydrofolate + H2O <-> 10-Formyltetrahydrofolate + PROTON cy | cytosol | - | G-12417 or G-161 or G-3003 or G-3106 or G-6721 or HS02138 or G-55159 or HS00858 or EG10328 | -
_GART_RXN_Psas | N1-(5-Phospho-D-ribosyl)glycinamide + 10-Formyltetrahydrofolate <-> N2-Formyl-N1-(5-phospho-D-ribosyl)glycinamide + PROTON cy + 5,6,7,8-Tetrahydrofolate | cytosol | - | YDR408C or HS08358 or EG10799 | -
_FGAMSYN_RXN_Psas | ATP + N2-Formyl-N1-(5-phospho-D-ribosyl)glycinamide + L-Glutamine + H2O <-> PROTON cy + L-Glutamate + ADP + Phosphate + Phosphoribosylformylglycineamidine | cytosol | - | YGR061C or HS11329 or EG10797 | -
_AIRS_RXN_Psas | ATP + Phosphoribosylformylglycineamidine <-> PROTON cy + ADP + Phosphate + 5-Aminoimidazole ribonucleotide | cytosol | - | YGL234W or HS08358 or EG10798 | -
_RXN0_742_Psas | 5-Aminoimidazole ribonucleotide + ATP + Bicarbonate -> 2 PROTON cy + 5-phosphoribosyl-5-carboxyaminoimidazole + ADP + Phosphate | cytosol | - | EG10796 | -
_RXN0_743_Psas | 5-phosphoribosyl-5-carboxyaminoimidazole -> 5-amino-1-(5-phospho-D-ribosyl)imidazole-4-carboxylate | cytosol | - | EG10793 | -
_SAICARSYN_RXN_Psas | ATP + 5-amino-1-(5-phospho-D-ribosyl)imidazole-4-carboxylate + 1-deoxy-1-(N6-lysino)-D-fructose -> PROTON cy + ADP + Phosphate + (S)-2-[5-Amino-1-(5-phospho-D-ribosyl)imidazole-4-carboxamido]succinate | cytosol | - | YAR015W or HS05155 or EG10791 | -
_15120_RXN_Psas | 5,10-Methylenetetrahydrofolate + PROTON cy + Nicotinamide adenine dinucleotide - reduced <-> 5-Methyltetrahydrofolate + Nicotinamide adenine dinucleotide | cytosol | - | AT3G59970 or AT2G44160 or G-34525 or G-34526 or G-34527 or G-34524 or G-34521 or G-34520 or EG10585 | -
_HOMOCYSMETB12_RXN_Psas | 5-Methyltetrahydrofolate + L-Homocysteine -> L-Methionine + 5,6,7,8-Tetrahydrofolate | cytosol | - | G-80661 or G-80662 or G-80663 or G-7001 or G18NG-11090 or HS04076 or G-58242 or EG10587 | -
_RXN0_1342_Psas | (S)-S-adenosyl-L-methionine + a 7-aminomethyl-7-deazaguanine at position 34 of a tRNA containing GUN anticodon <-> an epoxyqueuosine at position 34 of a tRNA containing GUN anticodon + Adenine + L-Methionine + PROTON cy | cytosol | - | G12WB-2964 or EG10812 | -
_ADENPHOSPHOR_RXN_Psas | Adenine + Alpha-D-Ribose 1-phosphate <-> Adenosine + Phosphate | cytosol | - | G-44359 or EG10222 or EG12159 | -
_ADENODEAMIN_RXN_Psas | Adenosine + H2O + PROTON cy -> Inosine + Ammonia | cytosol | - | HS02191 or EG10030 | -
_INOPHOSPHOR_RXN_Psas | Inosine + Phosphate <-> Hypoxanthine + Alpha-D-Ribose 1-phosphate | cytosol | - | HS02151 or G85 or EG10222 or EG12159 | -
_HYPOXANPRIBOSYLTRAN_RXN_Psas | Hypoxanthine + 5-Phospho-alpha-D-ribose 1-diphosphate -> IMP + Diphosphate | cytosol | - | HS09275 or AT1G71750 or G-12186 or YDR399W or EG20098 or EG10414 | -
_IMP_DEHYDROG_RXN_Psas | IMP + H2O + Nicotinamide adenine dinucleotide <-> (9-D-Ribosylxanthine)-5'-phosphate + Nicotinamide adenine dinucleotide - reduced + PROTON cy | cytosol | - | IMPDH or HS02896 or HS11242 or EG10421 | -
_DIHYDROFOLATEREDUCT_RXN_Psas | 7,8-Dihydrofolate + Nicotinamide adenine dinucleotide phosphate - reduced + PROTON cy -> 5,6,7,8-Tetrahydrofolate + Nicotinamide adenine dinucleotide phosphate | cytosol | - | G-215 or G-7081 or G-15526 or HS17108 or HS09699 or G6862 or EG10326 | -
_GLYOHMETRANS_RXN_Psas | Glycine + 5,10-Methylenetetrahydrofolate + H2O <-> L-Serine + 5,6,7,8-Tetrahydrofolate | cytosol | - | G-162 or G-3267 or G-3321 or G-6541 or YBR263W or YLR058C or AT4G37930 or HS00049 or HS01069 or EG10408 | -
_SERINE__GLYOXYLATE_AMINOTRANSFERASE_RXN_Psas | Glyoxylate + L-Serine <-> Hydroxypyruvate + Glycine | cytosol | - | G-3301 or G-3286 | -
_GCVMULTI_RXN_Psas | Glycine + Nicotinamide adenine dinucleotide + 5,6,7,8-Tetrahydrofolate -> Ammonia + CO2 + 5,10-Methylenetetrahydrofolate + Nicotinamide adenine dinucleotide - reduced | cytosol | - | EG10543 or EG11810 or EG10371 or EG11442 or G-9891 or G-9892 or G-9893 or G-9894 or AT2G35370 or AT2G35120 or HS06771 or HS07223 or HS00622 or HS01727 | - Closed in the default model.
_THYMIDYLATESYN_RXN_Psas | DUMP + 5,10-Methylenetetrahydrofolate -> 7,8-Dihydrofolate + DTMP | cytosol | - | G-15526 or G-7081 or G-11142 or G185E-7013 or HS11096 or EG11002 | -
_DIHYDROFOLATESYNTH_RXN_Psas | L-Glutamate + 4-{[(2-amino-4-oxo-3,4,7,8-tetrahydropteridin-6-yl)methyl]amino}benzoate + ATP <-> PROTON cy + 7,8-Dihydrofolate + Phosphate + ADP | cytosol | - | AT5G41480 or HS06237 or EG10327 | -
_41168_RXN_Psas | PROTON cy + (2R,3E)-5-oxopent-3-ene-1,2,5-tricarboxylate -> (3Z)-6-oxohept-3-enedioate + CO2 | cytosol | - | G-1961 | -
_HYDROXYHEPTA_DIENEDIOATE_HYDROXY_RXN_Psas | (3Z)-6-oxohept-3-enedioate + H2O <-> (4S)-4-hydroxy-2-oxoheptanedioate | cytosol | - | G-2006 | -
_4_HYDROXY_2_KETOPIMELATE_LYSIS_RXN_Psas | (4S)-4-hydroxy-2-oxoheptanedioate <-> Succinic semialdehyde + Pyruvate | cytosol | - | G-2007 | -
_DIHYDRODIPICSYN_RXN_Psas | Pyruvate + L-Aspartate 4-semialdehyde -> (2S,4S)-4-hydroxy-2,3,4,5-tetrahydrodipicolinate(2-) + H2O + PROTON cy | cytosol | - | G-4942 or G-5065 or GM-DAPA or BSU16770 or EG10205 | -
_RXN_14014_Psas | (2S,4S)-4-hydroxy-2,3,4,5-tetrahydrodipicolinate(2-) + Nicotinamide adenine dinucleotide - reduced + PROTON cy -> (2S)-2,3,4,5-tetrahydropyridine-2,6-dicarboxylate + Nicotinamide adenine dinucleotide + H2O | cytosol | - | G-5068 or G-4943 or G185E-7022 or EG10206 | -
_TETHYDPICSUCC_RXN_Psas | H2O + (2S)-2,3,4,5-tetrahydropyridine-2,6-dicarboxylate + Succinyl-CoA -> N-Succinyl-2-L-amino-6-oxoheptanedioate + Coenzyme A | cytosol | - | EG10207 | -
_SUCCINYLDIAMINOPIMTRANS_RXN_Psas | L-Glutamate + N-Succinyl-2-L-amino-6-oxoheptanedioate -> 2-Oxoglutarate + N-Succinyl-LL-2,6-diaminoheptanedioate | cytosol | - | G-5001 or EG10946 or EG10066 | -
_ACETYLORNTRANSAM_RXN_Psas | L-Glutamate + N-Acetyl-L-glutamate 5-semialdehyde <-> N2-Acetyl-L-ornithine + 2-Oxoglutarate | cytosol | - | G-292 or YOL140W or G-8985 or EG10361 or G6944 or EG10066 | -
_SUCCORNTRANSAM_RXN_Psas | N2-Succinyl-L-ornithine + 2-Oxoglutarate <-> L-Glutamate + N2-Succinyl-L-glutamate 5-semialdehyde | cytosol | - | G-8985 or G6944 | -
_SUCCGLUALDDEHYD_RXN_Psas | N2-Succinyl-L-glutamate 5-semialdehyde + Nicotinamide adenine dinucleotide + H2O -> N2-Succinyl-L-glutamate + Nicotinamide adenine dinucleotide - reduced + 2 PROTON cy | cytosol | - | G6942 | -
_SUCCGLUDESUCC_RXN_Psas | N2-Succinyl-L-glutamate + H2O -> L-Glutamate + Succinate | cytosol | - | G6940 | -
_N_ACETYLTRANSFER_RXN_Psas | L-Glutamate + Acetyl-CoA -> PROTON cy + N-Acetyl-L-glutamate + Coenzyme A | cytosol | - | G-289 or YJL071W or G18NG-12357 or YMR062C or EG10063 | -
_ACETYLGLUTKIN_RXN_Psas | N-Acetyl-L-glutamate + ATP <-> N-Acetyl-L-glutamyl 5-phosphate + ADP | cytosol | - | G-290 or YER069W or EG10064 | -
_N_ACETYLGLUTPREDUCT_RXN_Psas | PROTON cy + N-Acetyl-L-glutamyl 5-phosphate + Nicotinamide adenine dinucleotide phosphate - reduced <-> N-Acetyl-L-glutamate 5-semialdehyde + Nicotinamide adenine dinucleotide phosphate + Phosphate | cytosol | - | G-291 or YER069W or EG10065 | -
_PEPDEPHOS_RXN_Psas | PROTON cy + Phosphoenolpyruvate + ADP -> Pyruvate + ATP | cytosol | - | G-3769 or G-3768 or G-9182 or G-9933 or G-9971 or HS07088 or HS00906 or SYNPCC7942_0098 or EG10804 or EG10803 | -
_DLACTDEHYDROGNAD_RXN_Psas | Pyruvate + Nicotinamide adenine dinucleotide - reduced + PROTON cy -> D-Lactate + Nicotinamide adenine dinucleotide | cytosol | - | G-6662 or G-9945 or G-11851 or GIO2-1460 or G592 | -
_PYRUVFORMLY_RXN_Psas | Pyruvate + Coenzyme A -> Formate + Acetyl-CoA | cytosol | - | G-9371 or G-9974 or G-15453 or EG10701 or G7627 | -
_CITSYN_RXN_Psas | Acetyl-CoA + H2O + Oxaloacetate -> Citrate + Coenzyme A + PROTON cy | cytosol | - | HP0026 or G185E-5050 or HS00768 or G-12149 or AT2G44350 or G-12552 or G-15977 or YPR001W or EG10402 | -
_ACONITATEDEHYDR_RXN_Psas | Citrate <-> Cis-Aconitate + H2O | cytosol | - | G185E-5659 or G-10385 or G-10384 or G-12154 or AT4G35830 or HS02077 or HS04597 or YLR304C or EG12316 or EG11325 | -
_ACONITATEHYDR_RXN_Psas | Cis-Aconitate + H2O <-> (+)-threo-isocitric acid | cytosol | - | G185E-5659 or AT4G35830 or HS04597 or HS02077 or YLR304C or EG12316 or EG11325 | -
_ISOCITDEH_RXN_Psas | (+)-threo-isocitric acid + Nicotinamide adenine dinucleotide phosphate <-> 2-Oxoglutarate + CO2 + Nicotinamide adenine dinucleotide phosphate - reduced | cytosol | - | EG10489 or G-9207 or G-12551 or AT1G65930 or G-10013 or G185E-7615 or HP0027 or YLR174W or HS06502 or HS00021 | -
_HISTAMINOTRANS_RXN_Psas | 3-(Imidazol-4-yl)-2-oxopropyl phosphate + L-Glutamate <-> L-Histidinol phosphate + 2-Oxoglutarate | cytosol | - | G-212 or G-276 or EG10446 | -
_BRANCHED_CHAINAMINOTRANSFERILEU_RXN_Psas | L-Glutamate + (S)-3-Methyl-2-oxopentanoate <-> L-Isoleucine + 2-Oxoglutarate | cytosol | - | G-9096 or YHR208W or G-9241 or G-9245 or EG10497 | -
_BRANCHED_CHAINAMINOTRANSFERLEU_RXN_Psas | L-Leucine + 2-Oxoglutarate <-> L-Glutamate + 4-Methyl-2-oxopentanoate | cytosol | - | G-9096 or YHR208W or G-9241 or EG11040 or EG10497 | -
_2KETO_4METHYL_PENTANOATE_DEHYDROG_RXN_Psas | 4-Methyl-2-oxopentanoate + Coenzyme A + Nicotinamide adenine dinucleotide <-> Isovaleryl-CoA + CO2 + Nicotinamide adenine dinucleotide - reduced | cytosol | - | HS11696 or HS11695 or HS11697 or G-9089 or G-9088 or G-9091 or G-9092 or HS01727 | -
_RXN0_2301_Psas | Isovaleryl-CoA + ETF-Oxidized + PROTON cy <-> 3-Methylbut-2-enoyl-CoA + ETF-Reduced | cytosol | - | G-12368 or G-9098 or EG11811 | -
_METHYLCROTONYL_COA_CARBOXYLASE_RXN_Psas | 3-Methylbut-2-enoyl-CoA + Bicarbonate + ATP <-> 3-Methylglutaconyl-CoA + ADP + Phosphate + PROTON cy | cytosol | - | HS01269 or HS05575 or G-12380 or G-12381 | -
_GAPOXNPHOSPHN_RXN_Psas | Glyceraldehyde 3-phosphate + Phosphate + Nicotinamide adenine dinucleotide <-> PROTON cy + 3-Phospho-D-glyceroyl phosphate + Nicotinamide adenine dinucleotide - reduced | cytosol | - | G-222 or G-200 or G-6981 or G-9865 or AT3G26650 or G-125 or G-9973 or G-10014 or G-14646 or HS03433 or HS02793 or EG10367 | -
_PHOSGLYPHOS_RXN_Psas | 3-Phospho-D-glyceroyl phosphate + ADP <-> 3-Phospho-D-glycerate + ATP | cytosol | - | G-399 or G-221 or G-201 or G-17677 or G-126 or G-10015 or HS10215 or HS02359 or EG10703 | -
_3PGAREARR_RXN_Psas | 3-Phospho-D-glycerate <-> D-Glycerate 2-phosphate | cytosol | - | G-202 or G-3786 or G-3787 or G-9857 or G-11105 or G-11106 or SYNPCC7942_0485 or EG12296 | -
_RXN_15513_Psas | 3-Phospho-D-glycerate <-> D-Glycerate 2-phosphate | cytosol | - | EG11699 or YKL152C or HS09121 or HS10286 or HS10491 or G-3784 | -
_2PGADEHYDRAT_RXN_Psas | D-Glycerate 2-phosphate <-> Phosphoenolpyruvate + H2O | cytosol | - | G-223 or G-203 or G-3282 or G-9181 or AT2G36530 or G-9856 or G-128 or G-9979 or G-11103 or HS01152 or HS10646 or HS03116 or YHR174W or SYNPCC7942_0639 or EG10258 | -
_PEPCARBOX_RXN_Psas | Phosphoenolpyruvate + Bicarbonate -> Phosphate + Oxaloacetate | cytosol | - | G-41 or G-2883 or G-11098 or AT3G14940 or EG10756 | -
_MALATE_DEH_RXN_Psas | Oxaloacetate + Nicotinamide adenine dinucleotide - reduced + PROTON cy <-> L-Malate + Nicotinamide adenine dinucleotide | cytosol | - | G-3283 or G185E-5411 or G-9929 or HS07366 or AT5G09660 or AT1G53240 or AT2G22780 or G-15177 or G-15187 or AT3G47520 or HS00361 or G-17775 or EG10576 | -
_FUMHYDR_RXN_Psas | L-Malate <-> Fumarate + H2O | cytosol | - | HP1325 or G185E-5263 or HS01735 or AT5G50950 or G-17782 or EG10357 or EG10356 or EG11162 or G6903 or EG10358 | -
_AICARSYN_RXN_Psas | (S)-2-[5-Amino-1-(5-phospho-D-ribosyl)imidazole-4-carboxamido]succinate <-> Fumarate + 5-Amino-1-(5-Phospho-D-ribosyl)imidazole-4-carboxamide | cytosol | - | YLR359W or HS02059 or G-34506 or EG11314 | -
_AICARTRANSFORM_RXN_Psas | 5-Amino-1-(5-Phospho-D-ribosyl)imidazole-4-carboxamide + 10-Formyltetrahydrofolate <-> 5-Formamido-1-(5-phospho-D-ribosyl)imidazole-4-carboxamide + 5,6,7,8-Tetrahydrofolate | cytosol | - | YMR120C or YLR028C or HS06490 or EG10795 | -
_IMPCYCLOHYDROLASE_RXN_Psas | 5-Formamido-1-(5-phospho-D-ribosyl)imidazole-4-carboxamide -> IMP + H2O | cytosol | - | G-11183 or YMR120C or YLR028C or HS06490 or EG10795 | -
_ADENYLOSUCCINATE_SYNTHASE_RXN_Psas | 1-deoxy-1-(N6-lysino)-D-fructose + IMP + GTP -> 2 PROTON cy + N6-(1,2-Dicarboxyethyl)-AMP + Phosphate + GDP | cytosol | - | YNL220W or AT3G57610 or EG10790 | -
_AMPSYN_RXN_Psas | N6-(1,2-Dicarboxyethyl)-AMP -> Fumarate + AMP | cytosol | - | YLR359W or HS02059 or G-34506 or EG11314 | -
_MALEATE_ISOMERASE_RXN_Psas | Maleate <-> Fumarate | cytosol | - | G-80470 or G-11929 or G1G01-4207 or G-43957 or G-43970 | -
_ASPARTASE_RXN_Psas | Ammonia + Fumarate -> 1-deoxy-1-(N6-lysino)-D-fructose | cytosol | - | EG10095 | -
_ARGSUCCINSYN_RXN_Psas | 1-deoxy-1-(N6-lysino)-D-fructose + L-Citrulline + ATP -> PROTON cy + N(omega)-(L-Arginino)succinate + Diphosphate + AMP | cytosol | - | G-294 or YOL058W or HS05425 | -
_ARGSUCCINLYA_RXN_Psas | N(omega)-(L-Arginino)succinate -> L-Arginine + Fumarate | cytosol | - | G-295 or YHR018C or HS10034 or EG11223 | -
_ARGININE_N_SUCCINYLTRANSFERASE_RXN_Psas | L-Arginine + Succinyl-CoA -> PROTON cy + N2-Succinyl-L-arginine + Coenzyme A | cytosol | - | G-8984 or G-8983 or G6943 | -
_SUCCARGDIHYDRO_RXN_Psas | N2-Succinyl-L-arginine + 2 PROTON cy + 2 H2O -> 2 Ammonia + CO2 + N2-Succinyl-L-ornithine | cytosol | - | G6941 | -
_ORNCARBAMTRANSFER_RXN_Psas | Ornithine + Carbamoyl phosphate <-> PROTON cy + L-Citrulline + Phosphate | cytosol | - | G-293 or G-185 or G-149 or YJL088W or HS00516 or AT1G75330 or G-17817 or EG10067 or EG10069 | -
_PHOSPHORIBULOKINASE_RXN_Psas | D-Ribulose 5-phosphate + ATP <-> PROTON cy + D-Ribulose 1,5-bisphosphate + ADP | cytosol | - | G-396 or AT1G32060 | -
_RIBULOSE_BISPHOSPHATE_CARBOXYLASE_RXN_Psas | CO2 + D-Ribulose 1,5-bisphosphate + H2O -> 2 3-Phospho-D-glycerate + 2 PROTON cy | cytosol | - | G-526 or G-527 or G-10107 or G-10114 or AT5G38430 or AT1G67090 or AT5G38410 or ATCG00490 or AT5G38420 | - Closed in the default model.
_PGLYCDEHYDROG_RXN_Psas | 3-Phospho-D-glycerate + Nicotinamide adenine dinucleotide <-> PROTON cy + 3-Phosphohydroxypyruvate + Nicotinamide adenine dinucleotide - reduced | cytosol | - | G-7941 or AT1G17745 or HS01776 or G-58360 or EG10944 | -
_PSERTRANSAM_RXN_Psas | L-Glutamate + 3-Phosphohydroxypyruvate <-> O-Phospho-L-serine + 2-Oxoglutarate | cytosol | - | G-7964 or AT4G35630 or G-12236 or G-12235 or HS05946 or G-58361 or EG10946 | -
_RXN_7774_Psas | PROTON cy + 2-Oxoglutarate -> Succinic semialdehyde + CO2 | cytosol | - | G-10533 or G-14847 | -
_SUCCSEMIALDDEHYDROG_RXN_Psas | Succinic semialdehyde + Nicotinamide adenine dinucleotide phosphate + H2O -> Succinate + Nicotinamide adenine dinucleotide phosphate - reduced + 2 PROTON cy | cytosol | - | G185E-4354 or G-12089 or G-14848 or G-14940 or EG11329 | -
_12113_RXN_Psas | 3-Phospho-D-glyceroyl phosphate + Nicotinamide adenine dinucleotide phosphate - reduced + PROTON cy -> Glyceraldehyde 3-phosphate + Phosphate + Nicotinamide adenine dinucleotide phosphate | cytosol | - | AT3G26650 | -
_TRIOSEPISOMERIZATION_RXN_Psas | Dihydroxyacetone phosphate <-> Glyceraldehyde 3-phosphate | cytosol | - | G-401 or G-221 or G-199 or G-9174 or AT3G55440 or G-9939 or G-9940 or G-11104 or G-11158 or HS03441 or EG11015 | -
_F16ALDOLASE_RXN_Psas | 1,6-di-O-phosphono-beta-D-fructofuranose <-> Dihydroxyacetone phosphate + Glyceraldehyde 3-phosphate | cytosol | - | G-402 or G-403 or G-198 or G-9173 or G-17679 or G-17678 or G-9937 or G-11159 or G-11161 or HS03200 or HS07647 or HS06234 or EG10282 or G7129 | -
_SEDOBISALDOL_RXN_Psas | Dihydroxyacetone phosphate + D-Erythrose 4-phosphate <-> Sedoheptulose 1,7-bisphosphate | cytosol | - | G-402 or G-403 or EG10282 | -
_SEDOHEPTULOSE_BISPHOSPHATASE_RXN_Psas | H2O + Sedoheptulose 1,7-bisphosphate -> Sedoheptulose 7-phosphate + Phosphate | cytosol | - | G-11888 | -
_1TRANSKETO_RXN_Psas | Sedoheptulose 7-phosphate + Glyceraldehyde 3-phosphate <-> D-Ribose 5-phosphate + D-Xylulose 5-phosphate | cytosol | - | G-404 or G-165 or EG12100 or EG11427 | -
_RIB5PISOM_RXN_Psas | D-Ribose 5-phosphate <-> D-Ribulose 5-phosphate | cytosol | - | G-395 or EG11827 or EG11443 | -
_RIBULP3EPIM_RXN_Psas | D-Xylulose 5-phosphate <-> D-Ribulose 5-phosphate | cytosol | - | G-394 or G-164 or G-7583 or M004 | -
_DARAB5PISOM_RXN_Psas | D-Ribulose 5-phosphate <-> D-Arabinose 5-phosphate | cytosol | - | AT3G54690 or EG10973 or G7662 | -
_RXN_16804_Psas | D-Arabinose 5-phosphate <-> 5-O-phosphonato-D-arabinofuranose | cytosol | - | - | -
_KDO_8PSYNTH_RXN_Psas | 5-O-phosphonato-D-arabinofuranose + H2O + Phosphoenolpyruvate -> 3-deoxy-8-O-phosphono-alpha-D-manno-oct-2-ulopyranosonic acid + Phosphate | cytosol | - | AT1G79500 or EG10518 | -
_KDO_8PPHOSPHAT_RXN_Psas | 3-deoxy-8-O-phosphono-alpha-D-manno-oct-2-ulopyranosonic acid + H2O -> 3-Deoxy-D-manno-2-octulosonate + Phosphate | cytosol | - | GCQ7-3299 | -
_CPM_KDOSYNTH_RXN_Psas | 3-Deoxy-D-manno-2-octulosonate + CTP <-> CMP-3-deoxy-alpha-D-manno-octulosonic acid + Diphosphate | cytosol | - | G-9254 or EG10519 | -
_KDOTRANS2_RXN_Psas | CMP-3-deoxy-alpha-D-manno-octulosonic acid + KDO-lipid IV(A) <-> KDO(2)-lipid IV(A) + CMP + PROTON cy | cytosol | - | G-11884 or G-11886 or EG10520 | -
_LAUROYLACYLTRAN_RXN_Psas | Dodecanoyl-ACP (n-C12:0ACP) + KDO(2)-lipid IV(A) <-> KDO(2)-lipid IV(A) with laurate + Acyl carrier protein | cytosol | - | EG10464 | -
_UDPNACETYLGLUCOSAMACYLTRANS_RXN_Psas | UDP-N-acetyl-D-glucosamine + (R)-3-Hydroxytetradecanoyl-[acyl-carrier protein] <-> UDP-3-O-(3-hydroxytetradecanoyl)-N-acetylglucosamine + Acyl carrier protein | cytosol | - | EG10545 | -
_UDPHYDROXYMYRGLUCOSAMNACETYLTRANS_RXN_Psas | (R)-3-Hydroxytetradecanoyl-[acyl-carrier protein] + UDP-3-O-[(3R)-3-hydroxytetradecanoyl]-alpha-D-glucosamine <-> UDP-2,3-bis(3-hydroxytetradecanoyl)glucosamine + Acyl carrier protein + PROTON cy | cytosol | - | EG10316 | -
_231179_RXN_Psas | Cis-hexadec-9-enoyl-[acyl-carrier protein] (n-C16:1) + Malonyl-[acyl-carrier protein] + PROTON cy <-> 3-oxo-cis-vaccenoyl-ACPs + CO2 + Acyl carrier protein | cytosol | - | EG12606 | -
_RXN_9556_Psas | 3-oxo-cis-vaccenoyl-ACPs + Nicotinamide adenine dinucleotide phosphate - reduced + PROTON cy <-> (R)-3-hydroxy-cis-vacc-11-enoyl-[acyl-carrier protein] + Nicotinamide adenine dinucleotide phosphate | cytosol | - | EG11318 | -
_RXN_9557_Psas | (R)-3-hydroxy-cis-vacc-11-enoyl-[acyl-carrier protein] <-> a ( 2-trans-11-cis)-octadeca-2,11-dienoyl-[acyl-carrier protein] + H2O | cytosol | - | EG11284 | -
_RXN_9548_Psas | Octadecanoyl-ACP (n-C18:0ACP) + H2O <-> Octadecanoate (n-C18:0) + Acyl carrier protein + PROTON cy | cytosol | - | - | -
_RXN_9632_Psas | Palmitoyl-ACP (n-C16:0ACP) + Malonyl-[acyl-carrier protein] + PROTON cy <-> 3-Ketostearoyl-[acp] + CO2 + Acyl carrier protein | cytosol | - | G-10790 or G185E-6762 | -
_RXN_9633_Psas | 3-Ketostearoyl-[acp] + Nicotinamide adenine dinucleotide phosphate - reduced + PROTON cy <-> (R)-3-Hydroxyoctadecanoyl-[acyl-carrier protein] + Nicotinamide adenine dinucleotide phosphate | cytosol | - | AT1G24360 or G185E-6762 | -
_RXN_9634_Psas | (R)-3-Hydroxyoctadecanoyl-[acyl-carrier protein] <-> Trans-octadec-2-enoyl-[acyl-carrier protein] + H2O | cytosol | - | G185E-6762 | -
_RXN_9635_Psas | Trans-octadec-2-enoyl-[acyl-carrier protein] + Nicotinamide adenine dinucleotide - reduced + PROTON cy <-> Octadecanoyl-ACP (n-C18:0ACP) + Nicotinamide adenine dinucleotide | cytosol | - | G-10792 or G185E-6762 | -
_RXN1G_368_Psas | Octadecanoyl-ACP (n-C18:0ACP) + Malonyl-CoA + PROTON cy <-> 3-oxo-arachidoyl-ACPs + CO2 + Coenzyme A | cytosol | - | G185E-6762 | -
_RXN1G_349_Psas | 3-oxo-arachidoyl-ACPs + Nicotinamide adenine dinucleotide phosphate - reduced + PROTON cy <-> R-3-hydroxyarachidoyl-ACPs + Nicotinamide adenine dinucleotide phosphate | cytosol | - | G185E-6762 | -
_RXN1G_320_Psas | R-3-hydroxyarachidoyl-ACPs <-> a trans-eicos-2-enoyl-[acp] + H2O | cytosol | - | G185E-6762 | -
_RXN1G_395_Psas | a trans-eicos-2-enoyl-[acp] + Nicotinamide adenine dinucleotide - reduced + PROTON cy <-> Arachidoyl-ACPs + Nicotinamide adenine dinucleotide | cytosol | - | G185E-6762 | -
_RXN1G_445_Psas | Arachidoyl-ACPs + Malonyl-CoA + PROTON cy <-> 3-oxo-behenoyl-ACPs + CO2 + Coenzyme A | cytosol | - | G185E-6762 | -
_RXN1G_469_Psas | 3-oxo-behenoyl-ACPs + Nicotinamide adenine dinucleotide phosphate - reduced + PROTON cy <-> R-3-hydroxybehenoyl-ACPs + Nicotinamide adenine dinucleotide phosphate | cytosol | - | G185E-6762 | -
_RXN1G_363_Psas | R-3-hydroxybehenoyl-ACPs <-> a trans-docos-2-enoyl-[acp] + H2O | cytosol | - | G185E-4778 or G185E-4777 or G185E-6762 | -
_RXN1G_30_Psas | a trans-docos-2-enoyl-[acp] <-> a cis-docos-3-enoyl-[acp] | cytosol | - | G185E-5309 or G185E-5308 | -
_RXN1G_26_Psas | a cis-docos-3-enoyl-[acp] + Malonyl-[acyl-carrier protein] + PROTON cy <-> a cis-delta5-3-oxo-C24:1-[acp] + Acyl carrier protein + CO2 | cytosol | - | G185E-6461 | -
_RXN_9550_Psas | Cis-hexadec-9-enoyl-[acyl-carrier protein] (n-C16:1) + H2O <-> 16:1 + Acyl carrier protein + PROTON cy | cytosol | - | AT1G08510 or EG11542 | -
_RXN_10654_Psas | Cis-dodec-5-enoyl-[acyl-carrier protein] (n-C12:1) + Malonyl-[acyl-carrier protein] + PROTON cy <-> 3-oxo-cis-D7-tetradecenoyl-ACPs + Acyl carrier protein + CO2 | cytosol | - | EG10274 | -
_RXN_10655_Psas | 3-oxo-cis-D7-tetradecenoyl-ACPs + Nicotinamide adenine dinucleotide phosphate - reduced + PROTON cy <-> 3-hydroxy-cis-D7-tetraecenoyl-ACPs + Nicotinamide adenine dinucleotide phosphate | cytosol | - | EG11318 | -
_RXN_10656_Psas | 3-hydroxy-cis-D7-tetraecenoyl-ACPs <-> a (2E,7Z)-tetradeca-2,7-dienoyl-[acp] + H2O | cytosol | - | EG11284 | -
_RXN_10657_Psas | a (2E,7Z)-tetradeca-2,7-dienoyl-[acp] + Nicotinamide adenine dinucleotide - reduced + PROTON cy <-> Cis-Delta7-tetradecenoyl-ACPs + Nicotinamide adenine dinucleotide | cytosol | - | EG11528 | -
_RXN_10658_Psas | Cis-Delta7-tetradecenoyl-ACPs + Malonyl-[acyl-carrier protein] + PROTON cy <-> 3-oxo-cis-D9-hexadecenoyl-ACPs + Acyl carrier protein + CO2 | cytosol | - | EG10274 | -
_RXN_10659_Psas | 3-oxo-cis-D9-hexadecenoyl-ACPs + Nicotinamide adenine dinucleotide phosphate - reduced + PROTON cy <-> 3-hydroxy-cis-D9-hexaecenoyl-ACPs + Nicotinamide adenine dinucleotide phosphate | cytosol | - | EG11318 | -
_RXN_10660_Psas | 3-hydroxy-cis-D9-hexaecenoyl-ACPs <-> Trans-3-cis-9-palmitoleoyl-[acyl-carrier protein] + H2O | cytosol | - | EG11284 | -
_RXN_10661_Psas | Trans-3-cis-9-palmitoleoyl-[acyl-carrier protein] + Nicotinamide adenine dinucleotide - reduced + PROTON cy <-> Cis-hexadec-9-enoyl-[acyl-carrier protein] (n-C16:1) + Nicotinamide adenine dinucleotide | cytosol | - | EG11528 | -
_RXN_11484_Psas | Pimeloyl-[acyl-carrier protein] + L-Alanine + PROTON cy <-> 8-Amino-7-oxononanoate + CO2 + Acyl carrier protein | cytosol | - | G-318 or EG10121 | -
_DAPASYN_RXN_Psas | (S)-S-adenosyl-L-methionine + 8-Amino-7-oxononanoate -> S-Adenosyl-4-methylthio-2-oxobutanoate + (7R,8S)-7,8-diaminononanoic acid | cytosol | - | G-12146 or EG10117 | -
_DETHIOBIOTIN_SYN_RXN_Psas | (7R,8S)-7,8-diaminononanoic acid + CO2 + ATP <-> (+)-dethiobiotin + Phosphate + ADP + 3 PROTON cy | cytosol | - | EG10120 or G-300 | -
_RXN_17472_Psas | (S)-S-adenosyl-L-methionine + S-sulfanyl-[sulfur acceptor] + (+)-dethiobiotin + 2 Reduced ferredoxin + PROTON cy -> Unsulfurated-Sulfur-Acceptors + 6-[(4R,5R)-2-oxo-5-(sulfanylmethyl)imidazolidin-4-yl]hexanoic acid + 5'-Deoxyadenosine + L-Methionine + 2 Oxidized ferredoxin | cytosol | - | G-80657 or G-301 or AT2G43360 or EG10118 | -
_RXN_11319_Psas | (S)-S-adenosyl-L-methionine + L-Tyrosine + Nicotinamide adenine dinucleotide phosphate - reduced <-> Dehydroglycine + P-Cresol + 5'-Deoxyadenosine + L-Methionine + Nicotinamide adenine dinucleotide phosphate + PROTON cy | cytosol | - | EG11590 | -
_PYRIMSYN1_RXN_Psas | (S)-S-adenosyl-L-methionine + 5-Aminoimidazole ribonucleotide <-> 4-Amino-2-methyl-5-phosphomethylpyrimidine + 5'-Deoxyadenosine + L-Methionine + Formate + Carbon monoxide + 3 PROTON cy | cytosol | - | AT2G29630 or G-11356 or BSU08790 or EG11585 | -
_PYRIMSYN3_RXN_Psas | 4-Amino-2-methyl-5-phosphomethylpyrimidine + ATP <-> 2-Methyl-4-amino-5-hydroxymethylpyrimidine diphosphate + ADP | cytosol | - | AT1G22940 or BSU11710 or G3O-33466 or G3O-34143 or G7135 | -
_RXN_12611_Psas | (2R,5Z)-4-methyl-5-[2-(phosphonatooxy)ethylidene]-2,5-dihydro-1,3-thiazole-2-carboxylate + 2-Methyl-4-amino-5-hydroxymethylpyrimidine diphosphate + 2 PROTON cy <-> Thiamin monophosphate + CO2 + Diphosphate | cytosol | - | EG11586 | -
_THI_P_KIN_RXN_Psas | Thiamin monophosphate + ATP -> Thiamine diphosphate + ADP | cytosol | - | BSU05900 or G6234 | -
_BM_Cofactors_Psas | 1.615e-07 Thiamine diphosphate [cytosol] + 1.615e-07 Riboflavin [cytosol] + 6.3e-11 Adenosylcobalamin [cytosol] + 2.2e-07 Ubiquinol [intramembrane] + 3.38667e-07 Coenzyme A [cytosol] + 2.2e-07 FMN [cytosol] + 2.21e-07 10-Formyltetrahydrofolate [cytosol] + 2.21e-07 Flavin adenine dinucleotide oxidized [cytosol] + 2.2e-07 Reduced glutathione [cytosol] + 2.23e-07 2-Octaprenylphenol [cytosol] + 2.23e-07 5,10-Methylenetetrahydrofolate [cytosol] + 2.23e-07 Pyridoxal 5'-phosphate [cytosol] + 2.21e-07 (S)-S-adenosyl-L-methionine [cytosol] + 2.23e-07 5,6,7,8-Tetrahydrofolate [cytosol] + 1e-07 Menaquinol [intramembrane] + 2.2e-07 Protoheme [cytosol] -> Cofactors [cytosol] | several | - | - | -
_BIOMASS_Psas | 0.727003 Amino_Acids + 0.727003 FAME + 0.727003 Phospholipids + 0.727003 Intracellular_Metabolites + 0.727003 Cofactors + 0.727003 Peptidoglycan + 0.727003 Cell_wall + 0.727003 RNA + 0.727003 DNA + 0.727003 Ectoine + 0.727003 Carbohydrates + 0.0063 ATP + 0.0063 H2O + 0.001 Nicotinamide adenine dinucleotide phosphate - reduced + 0.002 Nicotinamide adenine dinucleotide - reduced -> biomass + 0.0063 ADP + 0.0063 Phosphate + 0.00773869 PROTON cy + 0.001 Nicotinamide adenine dinucleotide phosphate + 0.002 Nicotinamide adenine dinucleotide | cytosol | - | - | -
_MUCONATE_CYCLOISOMERASE_RXN_Psas | PROTON cy + Cis,cis-Muconate <-> (+)-Muconolactone | cytosol | - | G-2486 or G-11013 or G-11206 | -
_MUCONOLACTONE_DELTA_ISOMERASE_RXN_Psas | (+)-Muconolactone -> 5-Oxo-4,5-dihydrofuran-2-acetate | cytosol | - | G-2487 or G-11207 or G-11218 | -
_3_OXOADIPATE_ENOL_LACTONASE_RXN_Psas | H2O + 5-Oxo-4,5-dihydrofuran-2-acetate -> PROTON cy + 3-Oxoadipate | cytosol | - | G-2289 | -
_3_OXOADIPATE_COA_TRANSFERASE_RXN_Psas | Succinyl-CoA + 3-Oxoadipate -> Succinate + 3-Oxoadipyl-CoA | cytosol | - | G-2291 or G-2290 | -
_RXN_3641_Psas | 3-Oxoadipyl-CoA + Coenzyme A <-> Succinyl-CoA + Acetyl-CoA | cytosol | - | G-2292 or G-9823 or G-12263 or G6718 | -
_ACETALD_DEHYDROG_RXN_Psas | Acetyl-CoA + Nicotinamide adenine dinucleotide - reduced + PROTON cy <-> Acetaldehyde + Coenzyme A + Nicotinamide adenine dinucleotide | cytosol | - | G-80416 or G-101 or G-521 or G-8866 or G-9793 or GIO2-535 or STM2463 or EG10031 or M014 or G7285 | -
_ALCOHOL_DEHYDROG_RXN_Psas | Acetaldehyde + Nicotinamide adenine dinucleotide - reduced + PROTON cy <-> Ethanol + Nicotinamide adenine dinucleotide | cytosol | - | HS08983 or G-8608 or G-9977 or G-11534 or G-11535 or G-11540 or G-101 or G-14976 or GIO2-535 or YOL086C or YMR303C or YMR083W or YBR145W or G18NG-9876 or STM2461 or EG10031 or G6775 | -
_R141_RXN_Psas | Acetylen + H2O <-> Acetaldehyde | cytosol | - | G-10130 | -
_RXN0_5507_Psas | (2R,3S)-3-(2-amino-4-oxo-3,4,7,8-tetrahydropteridin-6-yl)-2,3-dihydroxypropyl tetrahydrogen triphosphate + H2O <-> Acetaldehyde + 6-carboxy-5,6,7,8-tetrahydropterin + Inorganic triphosphate + 2 PROTON cy | cytosol | - | BSU13730 or G7431 | -
_MHPELY_RXN_Psas | (4S)-4-hydroxy-2-ketopentanoate <-> Acetaldehyde + Pyruvate | cytosol | - | G-2484 or G-8863 or G-520 or G-9791 or G6205 | -
_DEOXYRIBOSE_P_ALD_RXN_Psas | 2-Deoxy-D-ribose 5-phosphate <-> Glyceraldehyde 3-phosphate + Acetaldehyde | cytosol | - | G-80403 or EG10221 | -
_RXN_21316_Psas | 5-deoxyribulose 1-phosphate <-> Dihydroxyacetone phosphate + Acetaldehyde | cytosol | - | G-80669 or G-80668 | -
_GLYC3PDEHYDROGBIOSYN_RXN_Psas | Dihydroxyacetone phosphate + Nicotinamide adenine dinucleotide - reduced + PROTON cy <-> Glycerol 3-phosphate + Nicotinamide adenine dinucleotide | cytosol | - | G-14980 or G-55147 or EG20091 | -
_RXN_1381_Psas | Acyl-CoA + Glycerol 3-phosphate <-> 1 Acyl sn glycerol 3 phosphate + Coenzyme A | cytosol | - | YKR067W or G3O-4104 or AT5G60620 or HS04350 or EG10740 | -
_RXN_1623_Psas | Acyl-CoA + 1 Acyl sn glycerol 3 phosphate <-> a 1,2-diacyl-sn-glycerol 3-phosphate + Coenzyme A | cytosol | - | LAT1 or G-9398 or HS00452 or HS09762 or HS09990 or HS08470 or HS08034 or YDL052C or EG11377 | -
_CDPDIGLYSYN_RXN_Psas | CTP + a 1,2-diacyl-sn-glycerol 3-phosphate + PROTON cy <-> CDP-diacylglycerol(2-) + Diphosphate | cytosol | - | AT1G62430 or AT5G04490 or HS08895 or HS02232 or G-44706 or EG10139 | -
_PHOSPHAGLYPSYN_RXN_Psas | CDP-diacylglycerol(2-) + Glycerol 3-phosphate <-> CMP + Phosphatidylglycerophosphate (Ecoli) + PROTON cy | cytosol | - | AT2G39290 or AT3G55030 or HS01560 or G-44705 or EG10706 | -
_PGPPHOSPHA_RXN_Psas | Phosphatidylglycerophosphate (Ecoli) + H2O <-> 1,2-diacyl-sn-glycero-3-phospho-(1'-sn-glycerol) + Phosphate | cytosol | - | G-44708 or EG10705 or EG11371 or EG10704 | -
_RXN0_7012_Psas | 1,2-diacyl-sn-glycero-3-phospho-(1'-sn-glycerol) + L-1-PHOSPHATIDYL-ETHANOLAMINE <-> Cardiolipin + Ethanolamine | cytosol | - | G6551 | -
_BM_Phospholipids_Psas | 8e-06 Phosphatidylserine + 0.000107006 L-1-PHOSPHATIDYL-ETHANOLAMINE + 3.5e-06 16:1 + 1.1e-05 Cardiolipin + 3.46667e-05 1,2-diacyl-sn-glycero-3-phospho-(1'-sn-glycerol) -> Phospholipids | cytosol | - | - | -
_CARDIOLIPSYN_RXN_Psas | 2 1,2-diacyl-sn-glycero-3-phospho-(1'-sn-glycerol) -> Cardiolipin + Glycerol | cytosol | - | G6406 or EG11608 | -
_P_PANTOCYSDECARB_RXN_Psas | PROTON cy + N-((R)-4-Phosphopantothenoyl)-L-cysteine -> (2R)-2-Hydroxy-N-(3-((2-mercaptoethyl)amino)-3-oxopropyl)-3,3-dimethyl-4-(phosphonooxy)butanamide + CO2 | cytosol | - | AT3G18030 or YKR072C or YOR054C or YKL088W or HS13735 or EG10004 | -
_PANTEPADENYLYLTRAN_RXN_Psas | PROTON cy + (2R)-2-Hydroxy-N-(3-((2-mercaptoethyl)amino)-3-oxopropyl)-3,3-dimethyl-4-(phosphonooxy)butanamide + ATP -> Dephospho-CoA + Diphosphate | cytosol | - | AT2G18250 or YGR277C or HS00931 or EG11190 | -
_DEPHOSPHOCOAKIN_RXN_Psas | Dephospho-CoA + ATP -> PROTON cy + Coenzyme A + ADP | cytosol | - | AT2G27490 or YDR196C or HS00931 or EG12312 | -
_SARCOSINE_DEHYDROGENASE_RXN_Psas | Sarcosine + H2O + ETF-Oxidized + PROTON cy -> Glycine + Formaldehyde + ETF-Reduced | cytosol | - | G-12425 or HS04663 | -
_BUTYRYL_COA_DEHYDROGENASE_RXN_Psas | Crotonoyl-CoA + ETF-Reduced -> Butanoyl-CoA + ETF-Oxidized + PROTON cy | cytosol | - | G-93 or G-9255 or G-10257 or HS04619 | - Closed in the default model.
_R11_RXN_Psas | Butanoyl-CoA + Acetate -> 1-butanoate + Acetyl-CoA | cytosol | - | G-10261 | -
_PHOSACETYLTRANS_RXN_Psas | Phosphate + Acetyl-CoA <-> Acetyl phosphate + Coenzyme A | cytosol | - | G-102 or G-357 or G-228 or G-153 or G-2721 or G-9946 or G-10258 or G-12228 or STM2047 or GIO2-991 or EG20173 or G7288 | -
_ACETATEKIN_RXN_Psas | ADP + Acetyl phosphate <-> ATP + Acetate | cytosol | - | G-103 or G-383 or G-229 or G-154 or G-10260 or GIO2-1257 or STM2468 or STM2469 or G-58764 or EG11809 or EG10027 | -
_ACETYLORNDEACET_RXN_Psas | N2-Acetyl-L-ornithine + H2O <-> Ornithine + Acetate | cytosol | - | G-298 or EG11286 | -
_R322_RXN_Psas | Precorrin 5 + (S)-S-adenosyl-L-methionine + H2O <-> Acetate + S-Adenosyl-L-homocysteine + Precorrin 6A + 2 PROTON cy | cytosol | - | G-499 | -
_RXN_9229_Psas | (S)-S-adenosyl-L-methionine + 2-heptaprenyl-3-methyl-5-hydroxy-6-methoxy-1,4-benzoquinol <-> PROTON cy + 2-[(2E,6E,10E,14E,18E,22E)-3,7,11,15,19,23,27-heptamethyloctacosa-2,6,10,14,18,22,26-heptaen-1-yl]-5,6-dimethoxy-3-methylbenzene-1,4-diol + S-Adenosyl-L-homocysteine | cytosol | - | - | -
_RXN_9227_Psas | (S)-S-adenosyl-L-methionine + 2-[(2E,6E,10E,14E,18E,22E)-3,7,11,15,19,23,27-heptamethyloctacosa-2,6,10,14,18,22,26-heptaen-1-yl]-6-methoxybenzene-1,4-diol <-> PROTON cy + 2-methoxy-3-methyl-6-all-trans-heptaprenyl-1,4-benzoquinol + S-Adenosyl-L-homocysteine | cytosol | - | - | -
_RXN_9225_Psas | (S)-S-adenosyl-L-methionine + 2-heptaprenyl-6-hydroxyphenol <-> PROTON cy + 2-[(2E,6E,10E,14E,18E,22E)-3,7,11,15,19,23,27-heptamethyloctacosa-2,6,10,14,18,22,26-heptaen-1-yl]-6-methoxyphenol + S-Adenosyl-L-homocysteine | cytosol | - | - | -
_RXN_9242_Psas | (S)-S-adenosyl-L-methionine + 2-methoxy-6-[(2E,6E,10E,14E,18E,22E,26E,30E)-3,7,11,15,19,23,27,31,35-nonamethylhexatriaconta-2,6,10,14,18,22,26,30,34-nonaen-1-yl]benzene-1,4-diol <-> PROTON cy + 2-methoxy-3-methyl-6-all-trans-nonaprenyl-1,4-benzoquinol + S-Adenosyl-L-homocysteine | cytosol | - | - | -
_21164_RXN_Psas | (S)-S-adenosyl-L-methionine + 3-demethylubiquinol-9 <-> PROTON cy + 2,3-dimethoxy-5-methyl-6-[(2E,6E,10E,14E,18E,22E,26E,30E)-3,7,11,15,19,23,27,31,35-nonamethylhexatriaconta-2,6,10,14,18,22,26,30,34-nonaen-1-yl]benzene-1,4-diol + S-Adenosyl-L-homocysteine | cytosol | - | G-10586 | -